Threonine and Lysine Metabolism in Klebsiella pneumoniae subsp. pneumoniae MGH 78578
Subsystem of Klebsiella pneumoniae subsp. pneumoniae MGH 78578 (cnapy-org/metabolic-pathway-maps), a genome-scale metabolic model of Klebsiella pneumoniae subsp. pneumoniae MGH 78578. It holds 17 reactions and 20 genes.

- L-Aspartate + ATP <-> 4-Phospho-L-aspartate + ADP in the cytosol. Aspartate kinase (EC 2.7.2.4), encoded by thrA [KPN_00002] or lysC [KPN_04412] or metL [KPN_04234].
- L-Aspartate 4-semialdehyde + Nicotinamide adenine dinucleotide phosphate + Phosphate <-> 4-Phospho-L-aspartate + H+ + Nicotinamide adenine dinucleotide phosphate - reduced in the cytosol. Aspartate-semialdehyde dehydrogenase (EC 1.2.1.11), encoded by asd [KPN_03799].
- L-Allo-threonine + Nicotinamide adenine dinucleotide phosphate <-> L-2-Amino-3-oxobutanoate + H+ + Nicotinamide adenine dinucleotide phosphate - reduced in the cytosol. L-allo-threonine dehydrogenase (EC 1.1.1.381), encoded by ydfG [KPN_01590].
- L-Homoserine + Nicotinamide adenine dinucleotide phosphate <-> L-Aspartate 4-semialdehyde + H+ + Nicotinamide adenine dinucleotide phosphate - reduced in the cytosol. Homoserine dehydrogenase (NADPH) (EC 1.1.1.3), encoded by metL [KPN_04234] or thrA [KPN_00002].
- L-Aspartate 4-semialdehyde + Pyruvate -> 2,3-Dihydrodipicolinate + 2 H2O + H+ in the cytosol. Dihydrodipicolinate synthase, encoded by dapA [KPN_02812].
- 2,3-Dihydrodipicolinate + H+ + Nicotinamide adenine dinucleotide phosphate - reduced -> Nicotinamide adenine dinucleotide phosphate + 2,3,4,5-Tetrahydrodipicolinate in the cytosol. Dihydrodipicolinate reductase (NADPH) (EC 1.3.1.26), encoded by dapB [KPN_00039].
- H2O + Succinyl-CoA + 2,3,4,5-Tetrahydrodipicolinate -> Coenzyme A + N-Succinyl-2-L-amino-6-oxoheptanedioate in the cytosol. Tetrahydrodipicolinate succinylase (EC 2.3.1.117), encoded by dapD [KPN_00179].
- 2-Oxoglutarate + N-Succinyl-LL-2,6-diaminoheptanedioate <-> L-Glutamate + N-Succinyl-2-L-amino-6-oxoheptanedioate in the cytosol. Succinyldiaminopimelate transaminase (EC 2.6.1.17), encoded by KPN_01493 or argD [KPN_03745] or argD [KPN_01221].
- ATP + L-Homoserine -> ADP + H+ + O-Phospho-L-homoserine in the cytosol. Homoserine kinase (EC 2.7.1.39), encoded by thrB [KPN_00003].
- H2O + O-Phospho-L-homoserine -> Phosphate + L-Threonine in the cytosol. Threonine synthase (EC 4.2.3.1), encoded by thrC [KPN_00004].
- L-Threonine -> Acetaldehyde + Glycine in the cytosol. Threonine aldolase, encoded by glyA [KPN_02876] or ltaE [KPN_00903].
- H2O + L-Threonine O-3-phosphate -> Phosphate + L-Threonine in the periplasm. Phospho-L-threonine phosphatase (periplasmic) (EC 3.1.3), encoded by aphA [KPN_04442].
- H2O + N-Succinyl-LL-2,6-diaminoheptanedioate -> LL-2,6-Diaminoheptanedioate + Succinate in the cytosol. Succinyl-diaminopimelate desuccinylase (EC 3.5.1.18), encoded by dapE [KPN_02805].
- LL-2,6-Diaminoheptanedioate <-> Meso-2,6-Diaminoheptanedioate in the cytosol. Diaminopimelate epimerase (EC 5.1.1.7), encoded by dapF [KPN_04308].
- Meso-2,6-Diaminoheptanedioate + H+ -> CO2 + L-Lysine in the cytosol. Diaminopimelate decarboxylase (EC 4.1.1.20), encoded by lysA [KPN_03252].
- H+ + L-Lysine -> 1,5-Diaminopentane + CO2 in the cytosol. Lysine decarboxylase (EC 4.1.1.18), encoded by cadA [KPN_00500] or ldcC [KPN_00199].
- L-Allo-threonine -> Acetaldehyde + Glycine in the cytosol. L-allo-Threonine Aldolase, encoded by ltaE [KPN_00903] or glyA [KPN_02876].